AGORA2 Streptococcus pneumoniae GA40183: Fructose and mannose metabolism
Organism: Streptococcus pneumoniae GA40183
7 reactions and 7 genes.

1. D-Fructose 1-Phosphate D-Glyceraldehyde-3-Phosphate-Lyase (FBA2), EC 4.1.2.13
   D-Fructose 1-phosphate ⇌ Dihydroxyacetone phosphate + D-Glyceraldehyde  (cytosol)
   Genes: CN55_RS06150

2. L-fuculose 1-phosphate aldolase (FCLPA), EC 4.1.2.17
   L-Fuculose 1-phosphate ⇌ Dihydroxyacetone phosphate + (S)-lactaldehyde  (cytosol)
   Genes: CN55_RS13605

3. L-fucose isomerase (FCI), EC 5.3.1.25
   L-fucose ⇌ L-fuculose  (cytosol)
   Genes: CN55_RS13565

4. L-fuculokinase (FCLK), EC 2.7.1.51
   ATP + L-fuculose → ADP + L-Fuculose 1-phosphate + H+  (cytosol)
   Genes: CN55_RS13610

5. Hexokinase (D-Fructose:ATP) (HEX7), EC 2.7.1.1, 2.7.1.4
   ATP + D-Fructose → ADP + D-Fructose 6-phosphate + H+  (cytosol)
   Genes: CN55_RS09665

6. Mannose-6-Phosphate Isomerase (MAN6PI), EC 5.3.1.8
   D-Mannose 6-phosphate ⇌ D-Fructose 6-phosphate  (cytosol)
   Genes: CN55_RS06725

7. Alpha-galactosidase (EC 3.2.1.22) (MANA4)
   H2O + mannotriose (beta-1,4) ⇌ D-Galactose + Melibiose  (cytosol)
   Genes: CN55_RS10520

Genes: CN55_RS06150, CN55_RS13565, CN55_RS13610, CN55_RS13605, CN55_RS09665, CN55_RS06725, CN55_RS10520